One subsystem of Generated by homology with MetaCyc database (JunGeng/Microbiota-D3), a genome-scale metabolic model of Lactobacillus johnsonii ATCC 33200: 5 reactions and 5 genes.

reaction | equation | compartment | EC | gene rule | PMID
4-hydroxy-tetrahydrodipicolinate synthase | L-aspartate 4-semialdehyde + pyruvate -> (2S,4S)-4-hydroxy-2,3,4,5-tetrahydrodipicolinate + H+ + H2O | system | 4.3.3.7 | WP_004894674.1 | 20503968
4-hydroxy-tetrahydrodipicolinate reductase | (2S,4S)-4-hydroxy-2,3,4,5-tetrahydrodipicolinate + NADH-P-OR-NOP + H+ -> (S)-2,3,4,5-tetrahydrodipicolinate + NAD(P)+ + H2O | system | 1.17.1.8 | WP_004894675.1 | 4378965
diaminopimelate decarboxylase | meso-diaminopimelate + H+ -> CO2 + L-lysine | system | 4.1.1.20 | WP_004894667.1 | -
aspartate kinase;aspartokinase | ATP + L-aspartate -> ADP + L-aspartyl-4-phosphate | system | 2.7.2.4 | WP_004894666.1 | -
aspartate semialdehyde dehydrogenase;aspartate-beta-semialdehyde dehydrogenase;aspartate-semialdehyde dehydrogenase | L-aspartate 4-semialdehyde + NADP+ + phosphate <-> L-aspartyl-4-phosphate + NADPH + H+ | system | 1.2.1.11 | WP_004894679.1 | -

Subsystem: L-lysine biosynthesis III